bin5.mdl (vicru93/Community-scale-metabolic-modelling-in-AD): Carbon fixation in photosynthetic organisms
Organism: an organism or community that the file does not name
3 reactions and 8 genes.
The model file names no subsystems; reactions are grouped by the subsystem or pathway that their identifiers have in BiGG, VMH, KEGG or MetaCyc, so a group may be only a fragment of its pathway.

reaction | equation | compartment | EC | gene rule | PMID
Sedoheptulose 1,7-bisphosphate D-glyceraldehyde-3-phosphate-lyase | Sedoheptulose 1,7-bisphosphate <-> Glycerone-phosphate + D-Erythrose4-phosphate | cytosol | 4.1.2.-, 4.1.2.13 | bin5.fa_assembly.RAST.CDS.325 and bin5.fa_assembly.RAST.CDS.437 and bin5.fa_assembly.RAST.CDS.326 and bin5.fa_assembly.RAST.CDS.326_mRNA and bin5.fa_assembly.RAST.CDS.325_mRNA and bin5.fa_assembly.RAST.CDS.437_mRNA | -
D-Fructose 6-phosphate:D-glyceraldehyde-3-phosphate glycolaldehyde transferase | D-fructose-6-phosphate + Glyceraldehyde3-phosphate <-> D-Xylulose5-phosphate + D-Erythrose4-phosphate | cytosol | 2.2.1.1 | bin5.fa_assembly.RAST.CDS.937_mRNA and bin5.fa_assembly.RAST.CDS.937 | -
Sedoheptulose 1,7-bisphosphate 1-phosphohydrolase | H2O + Sedoheptulose 1,7-bisphosphate -> Phosphate + Sedoheptulose7-phosphate | cytosol | 3.1.3.37, 3.1.3.11 | - | -

Genes: bin5.fa_assembly.RAST.CDS.325, bin5.fa_assembly.RAST.CDS.437, bin5.fa_assembly.RAST.CDS.326, bin5.fa_assembly.RAST.CDS.326_mRNA, bin5.fa_assembly.RAST.CDS.325_mRNA, bin5.fa_assembly.RAST.CDS.437_mRNA, bin5.fa_assembly.RAST.CDS.937_mRNA, bin5.fa_assembly.RAST.CDS.937